Methanothermobacter_A_sp_ (MetabioinfomicsLab/Sanguineti_2025_code): seed.pwy82
Organism: an organism or community that the file does not name
13 reactions and 8 genes.

1. (S)-malate:NAD+ oxidoreductase (rxn00248_c0), EC 1.1.1.37
   NAD + L-Malate <-> H+ + NADH + Oxaloacetate  (cytosol)
   Genes: mca_mca_bin_63425_contig_68155_1123_2058

2. Isocitrate:NAD+ oxidoreductase (decarboxylating) (rxn00505_c0), EC 1.1.1.286, 1.1.1.41
   NAD + Isocitrate -> CO2 + NADH + 2-Oxoglutarate  (cytosol)
   Genes: mca_mca_bin_63425_contig_68155_1129_2061

3. 2-oxoglutarate synthase (rxn31312_c0), EC 1.2.7.3, 1.2.7.9
   CO2 + H+ + Succinyl-CoA + 2 Reducedferredoxin <-> CoA + 2-Oxoglutarate + 2 Oxidizedferredoxin  (cytosol)
   Genes: mca_mca_bin_63425_contig_76848_2498_3601 and mca_mca_bin_63425_contig_98173_2_649

4. glycine synthase (rxn00908_c0), EC 2.1.2.10
   NAD + Glycine + Tetrahydrofolate -> CO2 + NADH + NH3 + 5-10-Methylenetetrahydrofolate  (cytosol)
   Genes: mca_mca_bin_63425_contig_85926_1991_780

5. Itaconate:CoA ligase (ADP-forming) (rxn01731_c0), EC 6.2.1.5
   H+ + ATP + CoA + Itaconate <-> ADP + Phosphate + Itaconyl-CoA  (cytosol)
   Genes: mca_mca_bin_63425_contig_159819_3066_2215 and mca_mca_bin_63425_contig_98173_1221_2030

6. isocitrate dehydrogenase (NAD+) (rxn27955_c0), EC 1.1.1.286, 1.1.1.41
   NAD + D-threo-Isocitric acid -> CO2 + NADH + 2-Oxoglutarate  (cytosol)
   Genes: mca_mca_bin_63425_contig_68155_1129_2061

7. Succinate:CoA ligase (ADP-forming) (rxn00285_c0), EC 6.2.1.5
   ATP + CoA + Succinate <-> ADP + Phosphate + Succinyl-CoA  (cytosol)
   Genes: mca_mca_bin_63425_contig_159819_3066_2215 and mca_mca_bin_63425_contig_98173_1221_2030

8. fumarate reductase (rxn08527_c0), EC 1.3.5.1
   Fumarate + Menaquinol 8 -> Succinate + Menaquinone 8  (cytosol)
   Genes: mca_mca_bin_63425_contig_74482_1459_8

9. fumarate reductase complex (i.e. FRD, involved in anaerobic respiration, repressed in aerobic respiration) (rxn09272_c0), EC 1.3.5.1
   Succinate + Ubiquinone-8 -> Fumarate + Ubiquinol-8  (cytosol)
   Genes: mca_mca_bin_63425_contig_74482_1459_8

10. fumarate reductase (rxn08528_c0), EC 1.3.5.1
   Fumarate + 2-Demethylmenaquinol 8 -> Succinate + 2-Demethylmenaquinone 8  (cytosol)
   Genes: mca_mca_bin_63425_contig_74482_1459_8

11. Succinic dehydrogenase (rxn09417_c0), EC 1.3.5.1
   Succinate + Ubiquinone-6 -> Fumarate + Ubiquinol-6  (cytosol)
   Genes: mca_mca_bin_63425_contig_74482_1459_8

12. succinate dehydrogenase (menaquinol 7:0 proton) (rxn13706_c0), EC 1.3.5.1
   Fumarate [cytosol] + mql7 [extracellular space] <-> Succinate [cytosol] + Menaquinone 7 [extracellular space]
   Genes: mca_mca_bin_63425_contig_74482_1459_8

13. succinate dehydrogenase (methylmenaquinol 7: 0proton) (rxn13707_c0), EC 1.3.5.1
   Fumarate [cytosol] + methymenaquinol 7 [extracellular space] -> Succinate [cytosol] + methylmenaquinone 7 [extracellular space]
   Genes: mca_mca_bin_63425_contig_74482_1459_8

Genes: mca_mca_bin_63425_contig_68155_1123_2058, mca_mca_bin_63425_contig_159819_3066_2215, mca_mca_bin_63425_contig_98173_1221_2030, mca_mca_bin_63425_contig_68155_1129_2061, mca_mca_bin_63425_contig_85926_1991_780, mca_mca_bin_63425_contig_74482_1459_8, mca_mca_bin_63425_contig_76848_2498_3601, mca_mca_bin_63425_contig_98173_2_649